Murein Recycling in an organism or community that the file does not name
Subsystem of CP069317 (sDiegoMart/coralme), a genome-scale metabolic model of an organism or community that the file does not name. It holds 22 reactions and 15 genes.
The model file names no subsystems; reactions are grouped by the subsystem or pathway that their identifiers have in BiGG, VMH, KEGG or MetaCyc, so a group may be only a fragment of its pathway.

reaction | equation | compartment | EC | gene rule | PMID
AGM3PA: N-Acetyl-D-glucosamine(anhydrous)N-Acetylmuramyl-tripeptide amidase | H2O + N-Acetyl-D-glucosamine(anhydrous)N-Acetylmuramyl-tripeptide -> L-alanine-D-glutamate-meso-2,6-diaminoheptanedioate + N-Acetyl-D-glucosamine(anhydrous)N-Acetylmuramic acid | cytosol | - | G_PA14_58670 | -
UM3PL: UDP-N-acetylmuramate:L-alanyl-gamma-D-glutamyl-meso-diaminopimelate ligase | ATP + L-alanine-D-glutamate-meso-2,6-diaminoheptanedioate + UDP-N-acetylmuramate -> ADP + Phosphate + H+ + UDP-N-acetylmuramoyl-L-alanyl-D-gamma-glutamyl-meso-2,6-diaminopimelate | cytosol | 6.3.2.- | G_PA14_11845 | -
AGMH: N-Acetyl-D-glucosamine(anhydrous)N-Acetylmuramyl beta -1,4-N-acetylglucosaminidase | H2O + N-Acetyl-D-glucosamine(anhydrous)N-Acetylmuramic acid -> N-Acetyl-D-glucosamine + 1,6-anhydrous-N-Acetylmuramate | cytosol | 3.2.1.52 | G_PA14_25195 | -
ANHMK: 1,6-anhydrous-N-Acetylmuramate kinase | ATP + H2O + 1,6-anhydrous-N-Acetylmuramate -> ADP + H+ + N-acetylmuramate 6-phosphate | cytosol | 2.7.1.170 | G_PA14_08520 | -
AGM3PH: N-Acetyl-D-glucosamine(anhydrous)N-Acetylmuramyl-tripeptide beta -1,4-N-acetylglucosaminidase | H2O + N-Acetyl-D-glucosamine(anhydrous)N-Acetylmuramyl-tripeptide -> N-Acetyl-D-glucosamine + 1,6-anhydrous-N-Acetylmuramyl-tripeptide | cytosol | 3.2.1.52 | G_PA14_25195 | -
AM3PA: Anhydrous-N-Acetylmuramyl-tripeptide amidase | H2O + 1,6-anhydrous-N-Acetylmuramyl-tripeptide -> L-alanine-D-glutamate-meso-2,6-diaminoheptanedioate + 1,6-anhydrous-N-Acetylmuramate | cytosol | - | G_PA14_58670 | -
AGM4PA: N-Acetyl-D-glucosamine(anhydrous)N-Acetylmuramyl-tetrapeptide amidase | H2O + N-Acetyl-D-glucosamine(anhydrous)N-Acetylmuramyl-tetrapeptide -> L-alanine-D-glutamate-meso-2,6-diaminoheptanedioate-D-alanine + N-Acetyl-D-glucosamine(anhydrous)N-Acetylmuramic acid | cytosol | - | G_PA14_58670 | -
UM4PL: UDP-N-acetylmuramate:L-alanyl-gamma-D-glutamyl-meso-diaminopimelate-D-alanine ligase | ATP + L-alanine-D-glutamate-meso-2,6-diaminoheptanedioate-D-alanine + UDP-N-acetylmuramate -> ADP + Phosphate + H+ + UDP-N-acetylmuramoyl-L-alanyl-D-gamma-glutamyl-meso-2,6-diaminopimelate-D-alanine | cytosol | 6.3.2.- | G_PA14_11845 | -
AGM4PH: N-Acetyl-D-glucosamine(anhydrous)N-Acetylmuramyl-tetrapeptide beta -1,4-N-acetylglucosaminidase | H2O + N-Acetyl-D-glucosamine(anhydrous)N-Acetylmuramyl-tetrapeptide -> N-Acetyl-D-glucosamine + 1,6-anhydrous-N-Acetylmuramyl-tetrapeptide | cytosol | 3.2.1.52 | G_PA14_25195 | -
AM4PA: Anhydrous-N-Acetylmuramyl-tetrapeptide amidase | H2O + 1,6-anhydrous-N-Acetylmuramyl-tetrapeptide -> L-alanine-D-glutamate-meso-2,6-diaminoheptanedioate-D-alanine + 1,6-anhydrous-N-Acetylmuramate | cytosol | - | G_PA14_58670 | -
MDDEP2pp: Murein D,D-endopeptidase (murein3px4p) (periplasm) | H2O + Two disacharide linked murein units, tripeptide crosslinked tetrapeptide (A2pm->D-ala) (middle of chain) -> Two linked disacharide tetrapeptide and tripeptide murein units (uncrosslinked, middle of chain) | periplasm | 3.4.16.4, 3.4.21.- | G_PA14_24690 or G_PA14_53020 | -
MLTGY2pp: Murein lytic transglycosylase (murein4p3p) (periplasm) | Two linked disacharide tetrapeptide and tripeptide murein units (uncrosslinked, middle of chain) -> N-Acetyl-D-glucosamine(anhydrous)N-Acetylmuramyl-tripeptide + N-Acetyl-D-glucosamine(anhydrous)N-Acetylmuramyl-tetrapeptide | periplasm | 3.2.1.- | G_PA14_12080 or G_PA14_15720 or G_PA14_25000 or G_PA14_48520 | -
AGM3PApp: N-Acetyl-D-glucosamine(anhydrous)N-Acetylmuramyl-tripeptide amidase (periplasm) | H2O + N-Acetyl-D-glucosamine(anhydrous)N-Acetylmuramyl-tripeptide -> L-alanine-D-glutamate-meso-2,6-diaminoheptanedioate + N-Acetyl-D-glucosamine(anhydrous)N-Acetylmuramic acid | periplasm | 3.5.1.28 | G_PA14_65370 | -
3PEPTabcpp: Tripeptide (LalaDgluMdap) transport via ABC system (periplasm) | ATP [cytosol] + H2O [cytosol] + L-alanine-D-glutamate-meso-2,6-diaminoheptanedioate [periplasm] -> ADP [cytosol] + Phosphate [cytosol] + H+ [cytosol] + L-alanine-D-glutamate-meso-2,6-diaminoheptanedioate [cytosol] | several | - | G_PA14_41130 or G_PA14_41140 or G_PA14_41150 or G_PA14_41160 | -
AGM4PApp: N-Acetyl-D-glucosamine(anhydrous)N-Acetylmuramyl-tetrapeptide amidase (periplasm) | H2O + N-Acetyl-D-glucosamine(anhydrous)N-Acetylmuramyl-tetrapeptide -> L-alanine-D-glutamate-meso-2,6-diaminoheptanedioate-D-alanine + N-Acetyl-D-glucosamine(anhydrous)N-Acetylmuramic acid | periplasm | 3.5.1.28 | G_PA14_65370 | -
4PEPTabcpp: Tetrapeptide (LalaDgluMdapDala) transport via ABC system (periplasm) | ATP [cytosol] + H2O [cytosol] + L-alanine-D-glutamate-meso-2,6-diaminoheptanedioate-D-alanine [periplasm] -> ADP [cytosol] + Phosphate [cytosol] + H+ [cytosol] + L-alanine-D-glutamate-meso-2,6-diaminoheptanedioate-D-alanine [cytosol] | several | - | G_PA14_41130 or G_PA14_41140 or G_PA14_41150 or G_PA14_41160 | -
MDDEP3pp: Murein D,D-endopeptidase (murein5px4p) (periplasm) | H2O + Two disacharide linked murein units, pentapeptide crosslinked tetrapeptide (A2pm->D-ala) (middle of chain) -> Two linked disacharide pentapeptide and tetrapeptide murein units (uncrosslinked, middle of chain) | periplasm | 3.4.16.4, 3.4.21.- | G_PA14_24690 or G_PA14_53020 | -
MDDEP4pp: Murein D,D-endopeptidase (murein4px4px4p) (periplasm) | H2O + Three disacharide linked murein units (tetrapeptide crosslinked tetrapeptide (A2pm->D-ala) & tetrapeptide corsslinked tetrapeptide (A2pm->D-ala)) (middle of chain) -> Three disacharide linked murein units (tetrapeptide crosslinked tetrapeptide (A2pm->D-ala), one uncrosslinked tetrapaptide) (middle of chain) | periplasm | 3.4.16.4, 3.4.21.- | G_PA14_24690 or G_PA14_53020 | -
MLTGY4pp: Murein lytic transglycosylase (murein4px4p4p) (periplasm) | Three disacharide linked murein units (tetrapeptide crosslinked tetrapeptide (A2pm->D-ala), one uncrosslinked tetrapaptide) (middle of chain) -> N-Acetyl-D-glucosamine(anhydrous)N-Acetylmuramyl-tetrapeptide + Two disacharide linked murein units, tetrapeptide corsslinked tetrapeptide (A2pm->D-ala) (middle of chain) | periplasm | 3.2.1.- | G_PA14_12080 or G_PA14_15720 or G_PA14_25000 or G_PA14_48520 | -
MDDEP1pp: Murein D,D-endopeptidase (murein4px4p) (periplasm) | H2O + Two disacharide linked murein units, tetrapeptide corsslinked tetrapeptide (A2pm->D-ala) (middle of chain) -> Two linked disacharide tetrapeptide murein units (uncrosslinked, middle of chain) | periplasm | 3.4.16.4, 3.4.21.- | G_PA14_24690 or G_PA14_53020 | -
MLTGY1pp: Murein lytic transglycosylase (murein4p4p) (periplasm) | Two linked disacharide tetrapeptide murein units (uncrosslinked, middle of chain) -> 2 N-Acetyl-D-glucosamine(anhydrous)N-Acetylmuramyl-tetrapeptide | periplasm | 3.2.1.- | G_PA14_12080 or G_PA14_15720 or G_PA14_25000 or G_PA14_48520 | -
MLTGY3pp: Murein lytic transglycosylase (murein3p3p) (periplasm) | Two linked disacharide tripeptide murein units (uncrosslinked, middle of chain) -> 2 N-Acetyl-D-glucosamine(anhydrous)N-Acetylmuramyl-tripeptide | periplasm | 3.2.1.- | G_PA14_12080 or G_PA14_15720 or G_PA14_25000 or G_PA14_48520 | -